A KEGG organism pathway
Organism: Nymphaea colorata (blue-petal water lily) (Eukaryotes > Plants > Basal angiosperms > Water-lily family) (part 1 of 2)
Projected from a reference pathway through KEGG orthologs, so not all of it need apply to this organism.

Reaction sequence 1
1. CO2 + D-Ribulose 1,5-bisphosphate <=> 3-Phospho-D-glycerate. D-Ribulose 1,5-bisphosphate + CO2 + H2O <=> 2 3-Phospho-D-glycerate (R00024, EC 4.1.1.39). Catalysed by ribulose-bisphosphate carboxylase large chain: 126409399, 126409623, rbcL (67273251); ribulose-bisphosphate carboxylase small chain: 116257560, 116262853, 116263812.
2. 3-Phospho-D-glycerate <=> 3-Phospho-D-glyceroyl phosphate. ATP + 3-Phospho-D-glycerate <=> ADP + 3-Phospho-D-glyceroyl phosphate (R01512, EC 2.7.2.3). Catalysed by phosphoglycerate kinase: 116264415, 116264687, 116265252, 116265740, 116267542.
3. 3-Phospho-D-glyceroyl phosphate <=> D-Glyceraldehyde 3-phosphate. D-Glyceraldehyde 3-phosphate + Orthophosphate + NAD+ <=> 3-Phospho-D-glyceroyl phosphate + NADH + H+ (R01061, EC 1.2.1.12). Catalysed by glyceraldehyde 3-phosphate dehydrogenase (phosphorylating): 116248411, 116250500, 116253732, 116266280. Alternatively: D-Glyceraldehyde 3-phosphate + Orthophosphate + NADP+ <=> 3-Phospho-D-glyceroyl phosphate + NADPH + H+ (R01063, EC 1.2.1.13). Catalysed by glyceraldehyde-3-phosphate dehydrogenase (NADP+) (phosphorylating): 116247479, 116257530, 116261011.
4. D-Glyceraldehyde 3-phosphate <=> Glycerone phosphate (R01015, EC 5.3.1.1). Catalysed by triosephosphate isomerase (TIM): 116248995, 116255379, 116260489.
5. D-Glyceraldehyde 3-phosphate + Glycerone phosphate <=> D-Fructose 1,6-bisphosphate. D-Fructose 1,6-bisphosphate <=> Glycerone phosphate + D-Glyceraldehyde 3-phosphate (R01068, EC 4.1.2.13). Catalysed by fructose-bisphosphate aldolase, class I: 116248331, 116248592, 116251408, 116259263, 116259725, 116261348, 116264207, 116264378.
6. D-Fructose 1,6-bisphosphate <=> D-Fructose 6-phosphate. D-Fructose 1,6-bisphosphate + H2O <=> D-Fructose 6-phosphate + Orthophosphate (R00762, EC 3.1.3.11). Catalysed by fructose-1,6-bisphosphatase I: 116250690, 116255130, 116266960.
7. D-Fructose 6-phosphate + D-Glyceraldehyde 3-phosphate <=> D-Erythrose 4-phosphate + D-Xylulose 5-phosphate (R01067, EC 2.2.1.1). Catalysed by transketolase: 116262434, 116265413.
8. D-Erythrose 4-phosphate + Glycerone phosphate <=> Sedoheptulose 1,7-bisphosphate. Sedoheptulose 1,7-bisphosphate <=> Glycerone phosphate + D-Erythrose 4-phosphate (R01829, EC 4.1.2.13). Catalysed by fructose-bisphosphate aldolase, class I: 116248331, 116248592, 116251408, 116259263, 116259725, 116261348, 116264207, 116264378.
9. From the product of step 7: D-Erythrose 4-phosphate + D-Fructose 6-phosphate <=> Sedoheptulose 7-phosphate + D-Glyceraldehyde 3-phosphate. Sedoheptulose 7-phosphate + D-Glyceraldehyde 3-phosphate <=> D-Erythrose 4-phosphate + D-Fructose 6-phosphate (R08575, EC 2.2.1.2). Catalysed by transaldolase: 116249248, 116252979, 116258035.
10. From the product of step 8: Sedoheptulose 1,7-bisphosphate <=> Sedoheptulose 7-phosphate. Sedoheptulose 1,7-bisphosphate + H2O <=> Sedoheptulose 7-phosphate + Orthophosphate (R01845, EC 3.1.3.37). Catalysed by sedoheptulose-bisphosphatase: 116255431.
11. Sedoheptulose 7-phosphate + D-Glyceraldehyde 3-phosphate <=> D-Ribose 5-phosphate + D-Xylulose 5-phosphate (R01641, EC 2.2.1.1). Catalysed by transketolase: 116262434, 116265413.
12. D-Ribose 5-phosphate <=> D-Ribulose 5-phosphate (R01056, EC 5.3.1.6). Catalysed by ribose 5-phosphate isomerase A: 116247167, 116249085, 116261853, 116263900.
13. From the product of step 11: D-Xylulose 5-phosphate <=> D-Ribulose 5-phosphate. D-Ribulose 5-phosphate <=> D-Xylulose 5-phosphate (R01529, EC 5.1.3.1). Catalysed by ribulose-phosphate 3-epimerase: 116251549, 116255712.
14. D-Ribulose 5-phosphate <=> D-Ribulose 1,5-bisphosphate. ATP + D-Ribulose 5-phosphate <=> ADP + D-Ribulose 1,5-bisphosphate (R01523, EC 2.7.1.19). Catalysed by phosphoribulokinase: 116253731, 116266337.

Reaction sequence 2
1. beta-D-Glucose 6-phosphate <=> D-Glucono-1,5-lactone 6-phosphate. beta-D-Glucose 6-phosphate + NADP+ <=> D-Glucono-1,5-lactone 6-phosphate + NADPH + H+ (R02736, EC 1.1.1.363, 1.1.1.49). Catalysed by glucose-6-phosphate 1-dehydrogenase: 116247736, 116247763, 116250089, 116258086, 116259280, 116262507. Alternatively: beta-D-Glucose 6-phosphate + NAD+ <=> D-Glucono-1,5-lactone 6-phosphate + NADH + H+ (R10907, EC 1.1.1.363). Catalysed by glucose-6-phosphate 1-dehydrogenase: 116247736, 116247763, 116250089, 116258086, 116259280, 116262507.
2. D-Glucono-1,5-lactone 6-phosphate <=> 6-Phospho-D-gluconate. D-Glucono-1,5-lactone 6-phosphate + H2O <=> 6-Phospho-D-gluconate (R02035, EC 3.1.1.31). Catalysed by 6-phosphogluconolactonase: 116257061, 116258744, 116259458, 116261374.
3. 6-Phospho-D-gluconate <=> D-Ribulose 5-phosphate. 6-Phospho-D-gluconate + NADP+ <=> D-Ribulose 5-phosphate + CO2 + NADPH + H+ (R01528, EC 1.1.1.44). Catalysed by 6-phosphogluconate dehydrogenase: 116254479, 116258405, 116259057, 116262497. Alternatively: 6-Phospho-D-gluconate + NAD+ <=> D-Ribulose 5-phosphate + CO2 + NADH + H+ (R10221, EC 1.1.1.343). Catalysed by 6-phosphogluconate dehydrogenase: 116254479, 116258405, 116259057, 116262497.
4. D-Ribulose 5-phosphate <=> D-Xylulose 5-phosphate. Reaction R01529 (116251549, 116255712), as in step 13 of reaction sequence 1.
5. From the product of step 3: D-Ribulose 5-phosphate <=> D-Ribose 5-phosphate. Reaction R01056 (116247167, 116249085, 116261853, 116263900), as in step 12 of reaction sequence 1.
6. D-Ribose 5-phosphate + D-Xylulose 5-phosphate <=> Sedoheptulose 7-phosphate + D-Glyceraldehyde 3-phosphate. Reaction R01641 (116262434, 116265413), as in step 11 of reaction sequence 1.
7. Sedoheptulose 7-phosphate + D-Glyceraldehyde 3-phosphate <=> D-Erythrose 4-phosphate + D-Fructose 6-phosphate. Reaction R08575 (116249248, 116252979, 116258035), as in step 9 of reaction sequence 1.
8. D-Erythrose 4-phosphate + D-Xylulose 5-phosphate <=> D-Fructose 6-phosphate + D-Glyceraldehyde 3-phosphate. Reaction R01067 (116262434, 116265413), as in step 7 of reaction sequence 1.
9. D-Fructose 6-phosphate <=> alpha-D-Glucose 6-phosphate. alpha-D-Glucose 6-phosphate <=> D-Fructose 6-phosphate (R13199, EC 5.3.1.9). Catalysed by glucose-6-phosphate isomerase: 116262580, 116264147.
10. alpha-D-Glucose 6-phosphate <=> beta-D-Glucose 6-phosphate (R02739, EC 5.1.3.15, 5.3.1.9). Catalysed by glucose-6-phosphate 1-epimerase: 116247238, 116247322, 116252374, 116267072, 116267190; glucose-6-phosphate isomerase: 116262580, 116264147.

Reaction sequence 3
1. Phosphoenolpyruvate <=> Oxaloacetate. Orthophosphate + Oxaloacetate <=> H2O + Phosphoenolpyruvate + CO2 (R00345, EC 4.1.1.31). Catalysed by phosphoenolpyruvate carboxylase: 116259498, 116260312, 116262155, 116266835.
2. Oxaloacetate <=> L-Aspartate. L-Aspartate + 2-Oxoglutarate <=> Oxaloacetate + L-Glutamate (R00355, EC 2.6.1.1). Catalysed by aspartate aminotransferase, cytoplasmic: 116255635; aspartate aminotransferase, mitochondrial: 116248824, 116267090.
3. L-Aspartate <=> Oxaloacetate. Reaction R00355 (116255635, 116248824, 116267090), as in step 2 of reaction sequence 3.
4. Oxaloacetate <=> (S)-Malate. (S)-Malate + NAD+ <=> Oxaloacetate + NADH + H+ (R00342, EC 1.1.1.37). Catalysed by malate dehydrogenase: 116252090, 116265353, 116265851, 116268374; malate dehydrogenase: 116252580, 116256123, 116256781, 116256811, 116261659.
5. (S)-Malate <=> Pyruvate. (S)-Malate + NAD+ <=> Pyruvate + CO2 + NADH + H+ (R00214, EC 1.1.1.39). Catalysed by malate dehydrogenase (decarboxylating): 116265575, 116265638.
6. Pyruvate <=> L-Alanine. L-Alanine + 2-Oxoglutarate <=> Pyruvate + L-Glutamate (R00258, EC 2.6.1.2). Catalysed by alanine transaminase: 116244912, 116264177, 116264410; glutamate--glyoxylate aminotransferase: 116264138.
7. L-Alanine <=> Pyruvate. Reaction R00258 (116244912, 116264177, 116264410, 116264138), as in step 6 of reaction sequence 3.
8. Pyruvate <=> Phosphoenolpyruvate. ATP + Pyruvate + Orthophosphate <=> AMP + Phosphoenolpyruvate + Diphosphate (R00206, EC 2.7.9.1). Catalysed by pyruvate, orthophosphate dikinase: 116264066.

Reaction sequence 4
1. Phosphoenolpyruvate <=> Oxaloacetate. Reaction R00345 (116259498, 116260312, 116262155, 116266835), as in step 1 of reaction sequence 3.
2. Oxaloacetate <=> (S)-Malate. (S)-Malate + NADP+ <=> Oxaloacetate + NADPH + H+ (R00343, EC 1.1.1.82). Catalysed by malate dehydrogenase (NADP+): 116252083, 116265856.
3. (S)-Malate <=> Pyruvate + CO2. (S)-Malate + NADP+ <=> Pyruvate + CO2 + NADPH + H+ (R00216, EC 1.1.1.40). Catalysed by malate dehydrogenase (oxaloacetate-decarboxylating)(NADP+): 116245716, 116256448.
4. Pyruvate <=> Phosphoenolpyruvate. Reaction R00206 (116264066), as in step 8 of reaction sequence 3.

Reaction sequence 5
1. Nitrate <=> Nitrite. Nitrite + NAD+ + H2O <=> Nitrate + NADH + H+ (R00794, EC 1.7.1.1, 1.7.1.2). Catalysed by nitrate reductase (NAD(P)H): 116262783. Alternatively: Nitrite + NADP+ + H2O <=> Nitrate + NADPH + H+ (R00796, EC 1.7.1.2, 1.7.1.3). Catalysed by nitrate reductase (NAD(P)H): 116262783.
2. Nitrite <=> Ammonia. Ammonia + 2 H2O + 6 Oxidized ferredoxin <=> Nitrite + 6 Reduced ferredoxin + 6 H+ (R00790, EC 1.7.7.1). Catalysed by ferredoxin-nitrite reductase: 116258630.

Further reactions
Acetyl-CoA <=> Malonyl-CoA. ATP + Acetyl-CoA + HCO3- <=> ADP + Orthophosphate + Malonyl-CoA (R00742, EC 6.4.1.2). Catalysed by acetyl-CoA carboxylase, biotin carboxylase subunit: 116267858; acetyl-CoA carboxylase carboxyl transferase subunit alpha: 116254581, 116256668; acetyl-CoA carboxylase biotin carboxyl carrier protein: 116248363, 116249616; acetyl-CoA carboxylase / biotin carboxylase 1: 116262998.
3-Hydroxypropionyl-CoA <=> Propenoyl-CoA. 3-Hydroxypropionyl-CoA <=> Propenoyl-CoA + H2O (R03045, EC 4.2.1.17). Catalysed by enoyl-CoA hydratase: 116263230.
Succinate <=> Fumarate. Quinone + Succinate <=> Hydroquinone + Fumarate (R02164, EC 1.3.5.1). Catalysed by succinate dehydrogenase (ubiquinone) flavoprotein subunit: 116261372; succinate dehydrogenase (ubiquinone) iron-sulfur subunit: 116247981, 116255995; succinate dehydrogenase (ubiquinone) cytochrome b560 subunit: sdh3 (36487365); succinate dehydrogenase (ubiquinone) subunit 4: sdh4 (36487330).
Fumarate <=> (S)-Malate. (S)-Malate <=> Fumarate + H2O (R01082, EC 4.2.1.2). Catalysed by fumarate hydratase, class II: 116245541, 116254604.
Succinate semialdehyde <=> 4-Hydroxybutanoic acid. 4-Hydroxybutanoic acid + NADP+ <=> Succinate semialdehyde + H+ + NADPH (R09281, EC 1.1.1.-). Catalysed by glyoxylate/succinic semialdehyde reductase: 116246394, 116250291.
Crotonoyl-CoA <=> (S)-3-Hydroxybutanoyl-CoA. (S)-3-Hydroxybutanoyl-CoA <=> Crotonoyl-CoA + H2O (R03026, EC 4.2.1.17). Catalysed by enoyl-CoA hydratase: 116263230.
Acetoacetyl-CoA <=> Acetyl-CoA. 2 Acetyl-CoA <=> CoA + Acetoacetyl-CoA (R00238, EC 2.3.1.9). Catalysed by acetyl-CoA C-acetyltransferase: 116250856, 116259146.
2-Oxoglutarate <=> Isocitrate. Isocitrate + NADP+ <=> 2-Oxoglutarate + CO2 + NADPH + H+ (R00267, EC 1.1.1.42). Catalysed by isocitrate dehydrogenase: 116255121, 116264829, 116268182.
Isocitrate <=> cis-Aconitate. Isocitrate <=> cis-Aconitate + H2O (R01900, EC 4.2.1.3). Catalysed by aconitate hydratase: 116256079, 116264131.
cis-Aconitate <=> Citrate. Citrate <=> cis-Aconitate + H2O (R01325, EC 4.2.1.3). Catalysed by aconitate hydratase: 116256079, 116264131.
Citrate <=> Acetyl-CoA. ATP + Citrate + CoA <=> ADP + Orthophosphate + Acetyl-CoA + Oxaloacetate (R00352, EC 2.3.3.8). Catalysed by ATP citrate (pro-S)-lyase: 116248780, 116254674, 116263400.
Oxaloacetate + Acetyl-CoA <=> Citrate. Citrate + CoA <=> Acetyl-CoA + H2O + Oxaloacetate (R00351, EC 2.3.3.1, 2.3.3.5). Catalysed by citrate synthase: 116244977, 116250934, 116257409; 2-methylcitrate synthase: 116245028.
Isocitrate <=> Oxalosuccinate. Isocitrate + NADP+ <=> Oxalosuccinate + NADPH + H+ (R01899, EC 1.1.1.42). Catalysed by isocitrate dehydrogenase: 116255121, 116264829, 116268182.
Oxalosuccinate <=> 2-Oxoglutarate. Oxalosuccinate <=> 2-Oxoglutarate + CO2 (R00268, EC 1.1.1.42). Catalysed by isocitrate dehydrogenase: 116255121, 116264829, 116268182.
2-Oxoglutarate <=> L-Glutamate. L-Glutamate + NADP+ + H2O <=> 2-Oxoglutarate + Ammonia + NADPH + H+ (R00248, EC 1.4.1.3, 1.4.1.4). Catalysed by glutamate dehydrogenase (NAD(P)+): 116244885, 116245260, 116245741, 116248406, 116265624; glutamate dehydrogenase (NADP+): 116256961.
Glutaryl-CoA <=> Crotonoyl-CoA. Glutaryl-CoA + Electron-transferring flavoprotein <=> Crotonoyl-CoA + Reduced electron-transferring flavoprotein + CO2 (R02488, EC 1.3.8.6). Catalysed by glutaryl-CoA dehydrogenase: 116245304.
Glycine <=> L-Serine. 5,10-Methylenetetrahydrofolate + Glycine + H2O <=> Tetrahydrofolate + L-Serine (R00945, EC 2.1.2.1). Catalysed by glycine hydroxymethyltransferase: 116248452, 116251110, 116251372, 116253576, 116260027, 116266570, 116267271.
L-Serine <=> Hydroxypyruvate. L-Serine + Glyoxylate <=> Hydroxypyruvate + Glycine (R00588, EC 2.6.1.45). Catalysed by alanine-glyoxylate transaminase / serine-glyoxylate transaminase / serine-pyruvate transaminase: 116267896.
Hydroxypyruvate <=> D-Glycerate. D-Glycerate + NAD+ <=> Hydroxypyruvate + NADH + H+ (R01388, EC 1.1.1.29, 1.1.1.81). Catalysed by glycerate dehydrogenase: 116246889, 116260542; glyoxylate/hydroxypyruvate reductase: 116261363.
2-Phospho-D-glycerate <=> Phosphoenolpyruvate. 2-Phospho-D-glycerate <=> Phosphoenolpyruvate + H2O (R00658, EC 4.2.1.11). Catalysed by enolase 1/2/3: 116256672, 116258325, 116264766.
5-Carboxy-2-pentenoyl-CoA <=> (3S)-3-Hydroxyadipyl-CoA. 5-Carboxy-2-pentenoyl-CoA + H2O <=> (3S)-3-Hydroxyadipyl-CoA (R06942, EC 4.2.1.17). Catalysed by enoyl-CoA hydratase: 116263230.
(3S)-3-Hydroxyadipyl-CoA <=> 3-Oxoadipyl-CoA. (3S)-3-Hydroxyadipyl-CoA + NAD+ <=> 3-Oxoadipyl-CoA + NADH + H+ (R06941, EC 1.1.1.157). Catalysed by 3-hydroxybutyryl-CoA dehydrogenase: 116264430.
Acetate <=> Acetyl-CoA. ATP + Acetate + CoA <=> AMP + Diphosphate + Acetyl-CoA (R00235, EC 6.2.1.1). Catalysed by acetyl-CoA synthetase: 116247276, 116257751; acetate/butyrate---CoA ligase: 116262904.
Formate + Tetrahydrofolate <=> 10-Formyltetrahydrofolate. Tetrahydrofolate + Formate + ATP <=> ADP + Orthophosphate + 10-Formyltetrahydrofolate (R00943, EC 6.3.4.3). Catalysed by formate--tetrahydrofolate ligase: 116262487.
5,10-Methylenetetrahydrofolate <=> 5-Methyltetrahydrofolate. 5-Methyltetrahydrofolate + NAD+ <=> 5,10-Methylenetetrahydrofolate + NADH + H+ (R07168, EC 1.5.1.54). Catalysed by methylenetetrahydrofolate reductase (NADH): 116254605, 116262528.
(2R)-3-Sulfolactate <=> 3-Sulfopyruvate. (2R)-3-Sulfolactate + NAD+ <=> 3-Sulfopyruvate + NADH + H+ (R07136, EC 1.1.1.37). Catalysed by malate dehydrogenase: 116252090, 116265353, 116265851, 116268374; malate dehydrogenase: 116252580, 116256123, 116256781, 116256811, 116261659.
L-Aspartate <=> 4-Phospho-L-aspartate. ATP + L-Aspartate <=> ADP + 4-Phospho-L-aspartate (R00480, EC 2.7.2.4). Catalysed by aspartate kinase: 116248332, 116257953; bifunctional aspartokinase / homoserine dehydrogenase 1: 116256532.
4-Phospho-L-aspartate <=> L-Aspartate 4-semialdehyde. L-Aspartate 4-semialdehyde + Orthophosphate + NADP+ <=> 4-Phospho-L-aspartate + NADPH + H+ (R02291, EC 1.2.1.11). Catalysed by aspartate-semialdehyde dehydrogenase: 116263719.
3-Oxopropanoate <=> Acetyl-CoA. 3-Oxopropanoate + CoA + NAD+ <=> Acetyl-CoA + CO2 + NADH + H+ (R00705, EC 1.2.1.18, 1.2.1.27). Catalysed by malonate-semialdehyde dehydrogenase (acetylating) / methylmalonate-semialdehyde dehydrogenase: 116261248.
3-Oxopropanoate <=> Acetyl-CoA. 3-Oxopropanoate + CoA + NADP+ <=> Acetyl-CoA + CO2 + NADPH + H+ (R00706, EC 1.2.1.18). Catalysed by malonate-semialdehyde dehydrogenase (acetylating) / methylmalonate-semialdehyde dehydrogenase: 116261248.
D-Fructose 6-phosphate <=> D-Fructose 1,6-bisphosphate. ATP + D-Fructose 6-phosphate <=> ADP + D-Fructose 1,6-bisphosphate (R00756, EC 2.7.1.11). Catalysed by 6-phosphofructokinase 1: 116250120, 116254580, 116256132, 116256205, 116257628, 116257629, 116257630, 116263287, 116265760.
Oxaloacetate <=> Phosphoenolpyruvate. ATP + Oxaloacetate <=> ADP + Phosphoenolpyruvate + CO2 (R00341, EC 4.1.1.49). Catalysed by phosphoenolpyruvate carboxykinase (ATP): 116252445.
Sulfate <=> Adenylyl sulfate. ATP + Sulfate <=> Diphosphate + Adenylyl sulfate (R00529, EC 2.7.7.4). Catalysed by 3'-phosphoadenosine 5'-phosphosulfate synthase: 116245684, 116249293.
Adenylyl sulfate <=> 3'-Phosphoadenylyl sulfate. ATP + Adenylyl sulfate <=> ADP + 3'-Phosphoadenylyl sulfate (R00509, EC 2.7.1.25). Catalysed by adenylylsulfate kinase: 116251021; 3'-phosphoadenosine 5'-phosphosulfate synthase: 116245684, 116249293.
Sulfite <=> Hydrogen sulfide. Hydrogen sulfide + 6 Oxidized ferredoxin + 3 H2O <=> Sulfite + 6 Reduced ferredoxin + 6 H+ (R00859, EC 1.8.7.1). Catalysed by sulfite reductase (ferredoxin): 116256045.
2-Methylcitrate <=> (Z)-But-2-ene-1,2,3-tricarboxylate. 2-Methylcitrate <=> (Z)-But-2-ene-1,2,3-tricarboxylate + H2O (R04424, EC 4.2.1.79). Catalysed by 2-methylcitrate dehydratase: 116268025.
Acetaldehyde <=> Acetate. Acetaldehyde + NAD+ + H2O <=> Acetate + NADH + H+ (R00710, EC 1.2.1.3). Catalysed by aldehyde dehydrogenase (NAD+): 116245278, 116250570, 116259855, 116266918, 116268098; aldehyde dehydrogenase family 7 member A1: 116258957.
Glycolate <=> Glyoxylate. Glycolate + NADP+ <=> Glyoxylate + NADPH + H+ (R00465, EC 1.1.1.79). Catalysed by glyoxylate/hydroxypyruvate reductase: 116261363; glyoxylate/succinic semialdehyde reductase: 116246394, 116250291.
Glycolate <=> Glyoxylate. Glycolate + Oxygen <=> Glyoxylate + Hydrogen peroxide (R00475, EC 1.1.3.15). Catalysed by (S)-2-hydroxy-acid oxidase: 116264520, 116267581.
Glycolate <=> Glyoxylate. Glycolate + NAD+ <=> Glyoxylate + NADH + H+ (R00717, EC 1.1.1.29). Catalysed by glycerate dehydrogenase: 116246889, 116260542.
3-Hydroxypropanoate <=> 3-Oxopropanoate. 3-Hydroxypropanoate + NAD+ <=> 3-Oxopropanoate + NADH + H+ (R01608, EC 1.1.1.59). Catalysed by 3-hydroxyisobutyrate/3-hydroxypropionate dehydrogenase: 116267445.
Succinate <=> Succinyl-CoA. ITP + Succinate + CoA <=> IDP + Orthophosphate + Succinyl-CoA (R00727, EC 6.2.1.4). Catalysed by succinyl-CoA synthetase alpha subunit: 116254440; succinyl-CoA synthetase beta subunit: 116252709.
Fumarate + Acetoacetate <=> 4-Fumarylacetoacetate. Acetoacetate + Fumarate <=> 4-Fumarylacetoacetate + H2O (R01364, EC 3.7.1.2). Catalysed by fumarylacetoacetase: 116258158.
(S)-Malate <=> Glyoxylate. (S)-Malate + CoA <=> Acetyl-CoA + H2O + Glyoxylate (R00472, EC 2.3.3.9). Catalysed by malate synthase: 116247005.
Pyruvate <=> Phosphoenolpyruvate. ATP + Pyruvate <=> ADP + Phosphoenolpyruvate (R00200, EC 2.7.1.40). Catalysed by pyruvate kinase: 116247777, 116250916, 116257801, 116259804, 116260745, 116263740, 116264666, 116265523, 116266354, 116267207.
Pyruvate <=> Acetyl-CoA. Pyruvate + CoA + NAD+ <=> Acetyl-CoA + CO2 + NADH + H+ (R00209, EC 1.2.1.104). Catalysed by pyruvate dehydrogenase E1 component subunit alpha: 116251159, 116259848, 116259892; pyruvate dehydrogenase E1 component subunit beta: 116244947, 116244948, 116244949, 116248451, 116257549, 116267550; dihydrolipoyl dehydrogenase: 116254757, 116262105; pyruvate dehydrogenase E2 component (dihydrolipoyllysine-residue acetyltransferase): 116249048, 116259488, 116261091, 116263631.
(S)-3-Hydroxybutanoyl-CoA <=> Acetoacetyl-CoA. (S)-3-Hydroxybutanoyl-CoA + NADP+ <=> Acetoacetyl-CoA + NADPH + H+ (R01976, EC 1.1.1.157). Catalysed by 3-hydroxybutyryl-CoA dehydrogenase: 116264430.
L-Glutamate <=> L-Glutamine. 2 L-Glutamate + 2 Oxidized ferredoxin <=> L-Glutamine + 2-Oxoglutarate + 2 Reduced ferredoxin + 2 H+ (R00021, EC 1.4.7.1). Catalysed by glutamate synthase (ferredoxin): 116246228.
L-Glutamate <=> L-Glutamine. 2 L-Glutamate + NAD+ <=> L-Glutamine + 2-Oxoglutarate + NADH + H+ (R00093, EC 1.4.1.14). Catalysed by glutamate synthase (NADH): 116266917.
L-Glutamate <=> 2-Oxoglutarate. L-Glutamate + NAD+ + H2O <=> 2-Oxoglutarate + Ammonia + NADH + H+ (R00243, EC 1.4.1.3). Catalysed by glutamate dehydrogenase (NAD(P)+): 116244885, 116245260, 116245741, 116248406, 116265624.
2-Oxoglutarate <=> Succinyl-CoA. 2-Oxoglutarate + CoA + NAD+ <=> Succinyl-CoA + CO2 + NADH + H+ (R08549, EC 1.2.1.105). Catalysed by 2-oxoglutarate dehydrogenase E1 component: 116254317; dihydrolipoyl dehydrogenase: 116254757, 116262105; 2-oxoglutarate dehydrogenase E2 component (dihydrolipoamide succinyltransferase): 116247717, 116258687.
L-Glutamate <=> 4-Aminobutanoate. L-Glutamate <=> 4-Aminobutanoate + CO2 (R00261, EC 4.1.1.15). Catalysed by glutamate decarboxylase: 116259045, 116259648, 116262278, 116262541.

Name of this pathway: Microbial metabolism in diverse environments - Nymphaea colorata (blue-petal water lily)
KEGG pathway ncol01120
Class: Pathway map
